Cardiolipin Biosynthesis CL(i-13:0/i-20:0/i-22:0/i-18:0) (SMP0059813, PW060757)

Organism: Homo sapiens
Category: Disease

Summary:
Cardiolipin (CL) is an important component of the inner mitochondrial membrane where it constitutes about 20% of the total lipid composition. It is essential for the optimal function of numerous enzymes that are involved in mitochondrial energy metabolism. (Wikipedia) Cardiolipin biosynthesis occurs mainly in the mitochondria, but there also exists an alternative synthesis route for CDP-diacylglycerol that takes place in the endoplasmic reticulum. This second route may supplement this pathway. All membrane-localized enzymes are coloured dark green in the image. First, dihydroxyacetone phosphate (or glycerone phosphate) from glycolysis is used by the cytosolic enzyme glycerol-3-phosphate dehydrogenase [NAD(+)] to synthesize sn-glycerol 3-phosphate. Second, the mitochondrial outer membrane enzyme glycerol-3-phosphate acyltransferase esterifies an acyl-group to the sn-1 position of sn-glycerol 3-phosphate to form 1-acyl-sn-glycerol 3-phosphate (lysophosphatidic acid or LPA). Third, the enzyme 1-acyl-sn-glycerol-3-phosphate acyltransferase converts LPA into phosphatidic acid (PA or 1,2-diacyl-sn-glycerol 3-phosphate) by esterifying an acyl-group to the sn-2 position of the glycerol backbone. PA is then transferred to the inner mitochondrial membrane to continue cardiolipin synthesis. Fourth, magnesium-dependent phosphatidate cytidylyltransferase catalyzes the conversion of PA into CDP-diacylglycerol. Fifth, CDP-diacylglycerol--glycerol-3-phosphate 3-phosphatidyltransferase synthesizes phosphatidylglycerophosphate (PGP). Sixth, phosphatidylglycerophosphatase and protein-tyrosine phosphatase dephosphorylates PGP to form phosphatidylglycerol (PG). Last, cardiolipin synthase catalyzes the synthesis of cardiolipin by transferring a phosphatidyl group from a second CDP-diacylglycerol to PG. It requires a divalent metal cation cofactor. Newly synthesized cardiolipins undergo remodeling, a process carried out by the enzyme tafazzin. A mutated tafazzin gene disrupts this post-synthetic remodeling and causes Barth syndrome (BTHS), an X-linked human disease (PMID: 16973164). BTHS patients seem to lack acyl specificity and consequently, many potential cardiolipin species can exist (PMID: 16226238).

Proteins:
Phosphatidate cytidylyltransferase 2 (CDS2, O95674); Cardiolipin synthase (CRLS1, Q9UJA2); CDP-diacylglycerol--glycerol-3-phosphate 3-phosphatidyltransferase, mitochondrial (PGS1, Q32NB8); Glycerol-3-phosphate acyltransferase 1, mitochondrial (GPAM, Q9HCL2); Glycerol-3-phosphate dehydrogenase [NAD(+)], cytoplasmic (GPD1, P21695); Phosphatidylglycerophosphatase and protein-tyrosine phosphatase 1 (PTPMT1, Q8WUK0); 1-acyl-sn-glycerol-3-phosphate acyltransferase epsilon (AGPAT5, Q9NUQ2)

Metabolites:
CDP-DG(i-13:0/i-20:0); CDP-DG(i-22:0/i-18:0); CL(i-13:0/i-20:0/i-22:0/i-18:0); Coenzyme A; Cytidine monophosphate; Cytidine triphosphate; Dihydroxyacetone phosphate; Glycerol 3-phosphate; Hydrogen Ion; Isoeicosanoyl-CoA; Isotridecanoyl-CoA; LPA(i-13:0/0:0); NAD; NADH; PA(i-13:0/i-20:0); PG(i-13:0/i-20:0); PGP(i-13:0/i-20:0); Phosphate; Pyrophosphate; Water

Reactions:
1. NADH + Dihydroxyacetone phosphate + Hydrogen Ion => NAD + Glycerol 3-phosphate; catalyst: Glycerol-3-phosphate dehydrogenase [NAD(+)], cytoplasmic (GPD1)
2. Isotridecanoyl-CoA + Glycerol 3-phosphate => Coenzyme A + LPA(i-13:0/0:0); catalyst: Glycerol-3-phosphate acyltransferase 1, mitochondrial (GPAM)
3. LPA(i-13:0/0:0) + Isoeicosanoyl-CoA => Coenzyme A + PA(i-13:0/i-20:0); catalyst: 1-acyl-sn-glycerol-3-phosphate acyltransferase epsilon (AGPAT5)
4. Cytidine triphosphate + PA(i-13:0/i-20:0) => CDP-DG(i-13:0/i-20:0) + Pyrophosphate; catalyst: Phosphatidate cytidylyltransferase 2 (CDS2); EC 2.7.7.41
5. CDP-DG(i-13:0/i-20:0) + Glycerol 3-phosphate => Cytidine monophosphate + PGP(i-13:0/i-20:0); catalyst: CDP-diacylglycerol--glycerol-3-phosphate 3-phosphatidyltransferase, mitochondrial (PGS1); EC 2.7.8.5
6. Water + PGP(i-13:0/i-20:0) => PG(i-13:0/i-20:0) + Phosphate; catalyst: Phosphatidylglycerophosphatase and protein-tyrosine phosphatase 1 (PTPMT1)
7. PG(i-13:0/i-20:0) + CDP-DG(i-22:0/i-18:0) => Cytidine monophosphate + CL(i-13:0/i-20:0/i-22:0/i-18:0); catalyst: Cardiolipin synthase (CRLS1)

Linked pathways:
Glycolysis via Dihydroxyacetone phosphate

References:
PMID 16678169, PMID 21173190, PMID 22409430, PMID 18238778, PMID 16460752, PMID 24549054, PMID 7772607, PMID 14702039, PMID 17974005